A KEGG organism pathway
Organism: Sphingomonas sp. AAP5 (Prokaryotes > Bacteria > Alphaproteobacteria > Sphingomonas)
Genes are placed on KEGG's reference pathway by orthology. The organism may not use every step.

[Reaction sequence 1]
1) UDP => dUDP. dUDP + Thioredoxin disulfide + H2O <=> Thioredoxin + UDP (R02018, EC 1.17.4.1). Catalysed by ribonucleoside-diphosphate reductase alpha chain: E2E30_01690; ribonucleoside-diphosphate reductase beta chain: E2E30_01670.
2) dUDP <=> dUTP. ATP + dUDP <=> ADP + dUTP (R02331, EC 2.7.4.6). Catalysed by nucleoside-diphosphate kinase: E2E30_06025.
3) dUTP => dUMP. dUTP + H2O <=> dUMP + Diphosphate (R02100, EC 3.6.1.23). Catalysed by dUTP diphosphatase: E2E30_18580.
4) dUMP => dTMP. dUMP + 5,10-Methylenetetrahydrofolate <=> Dihydrofolate + dTMP (R02101, EC 2.1.1.45). Catalysed by thymidylate synthase: E2E30_00320.
5) dTMP => dTDP. ATP + dTMP <=> ADP + dTDP (R02094, EC 2.7.4.9). Catalysed by dTMP kinase: E2E30_06205.
6) dTDP <=> dTTP. ATP + dTDP <=> ADP + dTTP (R02093, EC 2.7.4.6). Catalysed by nucleoside-diphosphate kinase: E2E30_06025.

[Reaction sequence 2]
1) UMP <=> UDP. ATP + UMP <=> ADP + UDP (R00158, EC 2.7.4.22). Catalysed by uridylate kinase: E2E30_06985.
2) UDP <=> UTP. ATP + UDP <=> ADP + UTP (R00156, EC 2.7.4.6). Catalysed by nucleoside-diphosphate kinase: E2E30_06025.
3) UTP => CTP. ATP + UTP + Ammonia <=> ADP + Orthophosphate + CTP (R00571, EC 6.3.4.2). Catalysed by CTP synthase: E2E30_05760. Alternatively: ATP + UTP + L-Glutamine + H2O <=> ADP + Orthophosphate + CTP + L-Glutamate (R00573, EC 6.3.4.2). Catalysed by CTP synthase: E2E30_05760.
4) CTP <=> CDP. ATP + CDP <=> ADP + CTP (R00570, EC 2.7.4.6). Catalysed by nucleoside-diphosphate kinase: E2E30_06025.

[Reaction sequence 3]
1) ADP => dADP. dADP + Thioredoxin disulfide + H2O <=> Thioredoxin + ADP (R02017, EC 1.17.4.1). Catalysed by ribonucleoside-diphosphate reductase alpha chain: E2E30_01690; ribonucleoside-diphosphate reductase beta chain: E2E30_01670.
2) dADP => dATP. ATP + dADP <=> ADP + dATP (R01137, EC 2.7.4.6). Catalysed by nucleoside-diphosphate kinase: E2E30_06025.
3) New starting compound: GDP => dGDP. dGDP + Thioredoxin disulfide + H2O <=> GDP + Thioredoxin (R02019, EC 1.17.4.1). Catalysed by ribonucleoside-diphosphate reductase alpha chain: E2E30_01690; ribonucleoside-diphosphate reductase beta chain: E2E30_01670.
4) dGDP => dGTP. ATP + dGDP <=> ADP + dGTP (R01857, EC 2.7.4.6). Catalysed by nucleoside-diphosphate kinase: E2E30_06025.
5) New starting compound: CDP => dCDP. dCDP + Thioredoxin disulfide + H2O <=> Thioredoxin + CDP (R02024, EC 1.17.4.1). Catalysed by ribonucleoside-diphosphate reductase alpha chain: E2E30_01690; ribonucleoside-diphosphate reductase beta chain: E2E30_01670.
6) dCDP <=> dCTP. ATP + dCDP <=> ADP + dCTP (R02326, EC 2.7.4.6). Catalysed by nucleoside-diphosphate kinase: E2E30_06025.
7) New starting compound: UDP => dUDP. Reaction R02018 (E2E30_01690, E2E30_01670), as in step 1 of reaction sequence 1.
8) dUDP <=> dUTP. Reaction R02331 (E2E30_06025), as in step 2 of reaction sequence 1.

[Reaction sequence 4]
1) L-Glutamine => Carbamoyl phosphate. 2 ATP + L-Glutamine + HCO3- + H2O <=> 2 ADP + Orthophosphate + L-Glutamate + Carbamoyl phosphate (R00575, EC 6.3.5.5). Catalysed by carbamoyl-phosphate synthase large subunit: carB (E2E30_03425); carbamoyl-phosphate synthase small subunit: carA (E2E30_03410).
2) Carbamoyl phosphate => N-Carbamoyl-L-aspartate. Carbamoyl phosphate + L-Aspartate <=> Orthophosphate + N-Carbamoyl-L-aspartate (R01397, EC 2.1.3.2). Catalysed by aspartate carbamoyltransferase catalytic subunit: E2E30_07690.
3) N-Carbamoyl-L-aspartate <=> (S)-Dihydroorotate. (S)-Dihydroorotate + H2O <=> N-Carbamoyl-L-aspartate (R01993, EC 3.5.2.3). Catalysed by dihydroorotase: E2E30_07695, pyrC (E2E30_17725).
4) (S)-Dihydroorotate <=> Orotate. (S)-Dihydroorotate + Quinone <=> Orotate + Hydroquinone (R01868, EC 1.3.5.2). Catalysed by dihydroorotate dehydrogenase: E2E30_02100.
5) Orotate + 5-Phospho-alpha-D-ribose 1-diphosphate <=> Orotidine 5'-phosphate. Orotidine 5'-phosphate + Diphosphate <=> Orotate + 5-Phospho-alpha-D-ribose 1-diphosphate (R01870, EC 2.4.2.10). Catalysed by orotate phosphoribosyltransferase: E2E30_16585.
6) Orotidine 5'-phosphate => UMP. Orotidine 5'-phosphate <=> UMP + CO2 (R00965, EC 4.1.1.23). Catalysed by orotidine-5'-phosphate decarboxylase: pyrF (E2E30_08365).

[Reaction sequence 5]
1) Uracil => (Z)-3-Ureidoacrylate peracid. Uracil + Reduced FMN + Oxygen <=> (Z)-3-Ureidoacrylate peracid + FMN (R09936, EC 1.14.99.46). Catalysed by pyrimidine oxygenase: rutA (E2E30_02435).
2) (Z)-3-Ureidoacrylate peracid => (Z)-3-Peroxyaminoacrylate. (Z)-3-Ureidoacrylate peracid + H2O <=> (Z)-3-Peroxyaminoacrylate + Carbamate (R09947, EC 3.5.1.110). Catalysed by ureidoacrylate peracid hydrolase: rutB (E2E30_02420).
3) (Z)-3-Peroxyaminoacrylate <=> Aminoacrylate (R09982). Catalysed by aminoacrylate peracid reductase: E2E30_02425.
4) Aminoacrylate => 3-Oxopropanoate. Aminoacrylate + H2O <=> 3-Oxopropanoate + Ammonia (R09983, EC 3.5.1.-). Catalysed by aminoacrylate hydrolase: rutD (E2E30_02430).
5) 3-Oxopropanoate => 3-Hydroxypropanoate. 3-Hydroxypropanoate + NADP+ <=> 3-Oxopropanoate + NADPH + H+ (R09289, EC 1.1.1.-). Catalysed by 3-hydroxypropanoate dehydrogenase: E2E30_01920, E2E30_04830.

[Further reactions]
* UMP => Uridine. UMP + H2O <=> Uridine + Orthophosphate (R00963, EC 3.1.3.5). Catalysed by 5'/3'-nucleotidase: surE (E2E30_04175).
* dUMP => dUDP. ATP + dUMP <=> ADP + dUDP (R02098, EC 2.7.4.9). Catalysed by dTMP kinase: E2E30_06205.
* dUMP => Deoxyuridine. dUMP + H2O <=> Deoxyuridine + Orthophosphate (R02102, EC 3.1.3.5). Catalysed by 5'/3'-nucleotidase: surE.
* Deoxyuridine => dUMP. ATP + Deoxyuridine <=> ADP + dUMP (R02099, EC 2.7.1.21). Catalysed by thymidine kinase: E2E30_12130.
* dTMP => Thymidine. dTMP + H2O <=> Thymidine + Orthophosphate (R01569, EC 3.1.3.5). Catalysed by 5'/3'-nucleotidase: surE.
* Thymidine => dTMP. ATP + Thymidine <=> ADP + dTMP (R01567, EC 2.7.1.21). Catalysed by thymidine kinase: E2E30_12130.
* dTTP => dTMP. dTTP + H2O <=> dTMP + Diphosphate (R11323, EC 3.6.1.9, 3.6.1.-). Catalysed by nucleoside triphosphate diphosphatase: mazG (E2E30_06170); nucleoside triphosphate pyrophosphatase: maf (E2E30_13520), E2E30_15445.
* Ureidoacrylate => Aminoacrylate + Carbamate. Ureidoacrylate + H2O <=> Aminoacrylate + Carbamate (R09980, EC 3.5.1.110). Catalysed by ureidoacrylate peracid hydrolase: rutB.
* UTP => UMP. UTP + H2O <=> UMP + Diphosphate (R00662, EC 3.6.1.9, 3.6.1.-). Catalysed by nucleoside triphosphate diphosphatase: mazG; nucleoside triphosphate pyrophosphatase: maf, E2E30_15445.
* CTP => CMP. CTP + H2O <=> CMP + Diphosphate (R00515, EC 3.6.1.9, 3.6.1.-). Catalysed by nucleoside triphosphate diphosphatase: mazG; nucleoside triphosphate pyrophosphatase: maf, E2E30_15445.
* CMP => Cytidine. CMP + H2O <=> Cytidine + Orthophosphate (R00511, EC 3.1.3.5). Catalysed by 5'/3'-nucleotidase: surE.
* CMP <=> CDP. ATP + CMP <=> ADP + CDP (R00512, EC 2.7.4.25). Catalysed by CMP/dCMP kinase: E2E30_07395.
* dCMP => Deoxycytidine. dCMP + H2O <=> Deoxycytidine + Orthophosphate (R01664, EC 3.1.3.5). Catalysed by 5'/3'-nucleotidase: surE.
* dCMP <=> dCDP. ATP + dCMP <=> ADP + dCDP (R01665, EC 2.7.4.25). Catalysed by CMP/dCMP kinase: E2E30_07395.
* 2'-Deoxy-5-hydroxymethylcytidine-5'-diphosphate => 2'-Deoxy-5-hydroxymethylcytidine-5'-triphosphate. 2'-Deoxy-5-hydroxymethylcytidine-5'-diphosphate + ATP <=> 2'-Deoxy-5-hydroxymethylcytidine-5'-triphosphate + ADP (R00139, EC 2.7.4.6). Catalysed by nucleoside-diphosphate kinase: E2E30_06025.
* Deoxycytidine => Deoxyuridine. Deoxycytidine + H2O <=> Deoxyuridine + Ammonia (R02485, EC 3.5.4.5). Catalysed by cytidine deaminase: E2E30_11195.
* dCTP => dUTP. dCTP + H2O <=> dUTP + Ammonia (R02325, EC 3.5.4.13). Catalysed by dCTP deaminase: E2E30_11205.
* Cytidine => Uridine. Cytidine + H2O <=> Uridine + Ammonia (R01878, EC 3.5.4.5). Catalysed by cytidine deaminase: E2E30_11195.
* 3'-UMP => Uridine. 3'-UMP + H2O <=> Uridine + Orthophosphate (R01877, EC 3.1.3.6). Catalysed by 5'/3'-nucleotidase: surE.
* 3'-CMP => Cytidine. 3'-CMP + H2O <=> Cytidine + Orthophosphate (R02370, EC 3.1.3.6). Catalysed by 5'/3'-nucleotidase: surE.

This pathway is Pyrimidine metabolism - Sphingomonas sp. AAP5.
KEGG pathway saap00240
Class: Metabolism > Nucleotide metabolism

[Modules complete in this genome]
* Pyrimidine ribonucleotide biosynthesis, UMP => UDP/UTP,CDP/CTP (M00052)
* Deoxyribonucleotide biosynthesis, ADP/GDP/CDP/UDP => dATP/dGTP/dCTP/dUTP (M00053)
* Pyrimidine deoxyribonucleotide biosynthesis, UDP => dTTP (M00938)
